One subsystem of SRR9220025.asm1 (Gibbons-Lab/2021_microbiome_course_data), a genome-scale metabolic model of an organism or community that the file does not name: 25 reactions and 19 genes.
The model file names no subsystems; reactions are grouped by the subsystem or pathway that their identifiers have in BiGG, VMH, KEGG or MetaCyc, so a group may be only a fragment of its pathway.

1. Acireductone dioxygenase, EC 1.13.11.54
   1,2-Dihydroxy-5-(methylthio)pent-1-en-3-one + O2 → 4-Methylthio-2-oxobutanoate + Formate + H+  (cytosol)
   Rhea 24504, 24505; KEGG R07364; MetaNetX MNXR95227

2. Methionine transaminase, EC 2.6.1.5, 2.6.1.57
   4-Methylthio-2-oxobutanoate + L-Glutamate ⇌ 2-Oxoglutarate + H+ + L-Methionine  (cytosol)
   Genes: k141_46_20
   Rhea 25796, 25797; KEGG R07396; MetaNetX MNXR95923

3. Methionine adenosyltransferase, EC 2.5.1.6
   ATP + H2O + L-Methionine → S-Adenosyl-L-methionine + Phosphate + Diphosphate  (cytosol)
   Genes: k141_30_1 or k141_35_90 or (k141_30_1 and k141_35_90)
   Rhea 21080, 21081; KEGG R00177; MetaNetX MNXR101407

4. Cytosine 5 methyltransferase, EC 2.1.1.37
   S-Adenosyl-L-methionine + Cytosine ⇌ 5-Methylcytosine + S-Adenosyl-L-homocysteine + H+  (cytosol)
   Genes: k141_65_71
   MetaNetX MNXR97062

5. S-adenosylhomocysteine nucleosidase, EC 3.2.2.9
   S-Adenosyl-L-homocysteine + H2O → Adenine + S-Ribosyl-L-homocysteine  (cytosol)
   Genes: k141_62_5
   Rhea 17805, 17806; KEGG R00194; MetaNetX MNXR95625

6. S-ribosylhomocysteine cleavage enzyme, EC 4.4.1.21
   S-Ribosyl-L-homocysteine → 4,5-dihydroxy-2,3-pentanedione + L-Homocysteine  (cytosol)
   Genes: k141_46_2
   Rhea 17753, 17754; KEGG R01291; MetaNetX MNXR104026

7. 4,5-dihydroxy-2,3-pentanedione cyclization (spontaneous)
   4,5-dihydroxy-2,3-pentanedione → H2O + 4-hydroxy-5-methyl-3(2H)-furanone  (cytosol)
   Genes: none (spontaneous)
   MetaNetX MNXR97441

8. Adenosylhomocysteinase, EC 3.3.1.1
   S-Adenosyl-L-homocysteine + H2O ⇌ Adenosine + L-Homocysteine  (cytosol)
   Genes: k141_62_5
   Rhea 21708, 21709; KEGG R00192; MetaNetX MNXR95492

9. Cystathionine beta synthase, EC 4.2.1.22
   L-Homocysteine + L-Serine → L-Cystathionine + H2O  (cytosol)
   Genes: k141_46_4
   Rhea 10112, 10113; KEGG R01290; MetaNetX MNXR97019

10. Cystathionine g lyase, EC 4.4.1.1
   L-Cystathionine + H2O → 2-Oxobutanoate + L-Cysteine + Ammonium  (cytosol)
   Genes: k141_46_3 or k141_9_31
   Rhea 14005, 14006; KEGG R01001; MetaNetX MNXR97012

11. Metb1 (rev), EC 2.5.1.48
   O Acetyl L homoserine + L-Cysteine ⇌ Acetate + L-Cystathionine + H+  (cytosol)
   Genes: k141_46_3
   Rhea 30931, 30932; KEGG R03217; MetaNetX MNXR95637

12. Cystathionine b-lyase, EC 4.4.1.8
   L-Cystathionine + H2O → L-Homocysteine + Ammonium + Pyruvate  (cytosol)
   Genes: k141_46_3 or k141_4_3
   Rhea 13965, 13966; KEGG R01286; MetaNetX MNXR96469

13. Homocysteine S-methyltransferase, EC 2.1.1.10
   S-Adenosyl-L-methionine + L-Homocysteine → S-Adenosyl-L-homocysteine + H+ + L-Methionine  (cytosol)
   Genes: k141_35_48
   Rhea 21820, 21821; KEGG R00650; MetaNetX MNXR100577

14. Methionine g lyase, EC 4.4.1.11
   H2O + L-Methionine → 2-Oxobutanoate + Methanethiol + Ammonium  (cytosol)
   Genes: k141_46_3 or k141_9_31
   Rhea 23800, 23801; KEGG R00654; MetaNetX MNXR101474

15. O acetylhomoserine  thiol  lyase, EC 2.5.1.49
   O Acetyl L homoserine + Methanethiol → Acetate + H+ + L-Methionine  (cytosol)
   Genes: k141_50_47
   Rhea 10048, 10049; KEGG R00651; MetaNetX MNXR95634

16. MS_1
   L-Homocysteine + 5 Methyltetrahydropteroyltri L glutamate C25H36N8O12 ⇌ Tetrahydropteroyltri L glutamate C24H34N8O12 + L-Methionine  (cytosol)
   Genes: k141_10_92

17. O succinylhomoserine lyase  H2S, EC 2.5.1.-, 2.5.1.48
   Hydrogen sulfide + O-Succinyl-L-homoserine ⇌ L-Homocysteine + Succinate + H+  (cytosol)
   Genes: k141_46_3
   Rhea 27826, 27827; KEGG R01288; MetaNetX MNXR104382

18. O-succinylhomoserine lyase (H2S), EC 2.5.1.-, 2.5.1.48
   Hydrogen sulfide + O-Succinyl-L-homoserine ⇌ H+ + L-Homocysteine + Succinate  (cytosol)
   Genes: k141_46_3
   Rhea 27826, 27827; KEGG R01288; MetaNetX MNXR104382

19. Methionine synthase, EC 2.1.1.13
   5-Methyltetrahydrofolate + L-Homocysteine → H+ + L-Methionine + 5,6,7,8-Tetrahydrofolate  (cytosol)
   Rhea 11172, 11173; KEGG R00946; MetaNetX MNXR101481

20. O-succinylhomoserine lyase (L-cysteine), EC 2.5.1.48
   L-Cysteine + O-Succinyl-L-homoserine → L-Cystathionine + H+ + Succinate  (cytosol)
   Genes: k141_46_3 or k141_9_31
   Rhea 20397, 20398; KEGG R03260; MetaNetX MNXR104380

21. L-methionine-S-oxide reductase, EC 1.8.4.13, 1.8.4.14
   L-Methionine Sulfoxide + Reduced thioredoxin → H2O + L-Methionine + Oxidized thioredoxin  (cytosol)
   Genes: k141_14_25 or k141_30_36 or k141_37_96 or k141_48_26 or k141_52_110 or k141_9_22 or (k141_30_36 and k141_37_96) or (k141_37_96 and k141_52_110) or (k141_37_96 and k141_9_22)
   KEGG R02025; MetaNetX MNXR101484

22. L-methionine-R-sulfoxide reductase, EC 1.8.4.14
   L-methionine-R-sulfoxide + Reduced thioredoxin → H2O + L-Methionine + Oxidized thioredoxin  (cytosol)
   Genes: k141_30_36 or k141_37_96 or k141_48_26 or k141_9_22 or (k141_30_36 and k141_37_96) or (k141_37_96 and k141_48_26) or (k141_37_96 and k141_9_22)
   KEGG R07608; MetaNetX MNXR138594

23. O succinylhomoserine lyase  elimination   reversible, EC 2.5.1.48, 4.2.99.9
   H2O + O-Succinyl-L-homoserine → 2-Oxobutanoate + H+ + Ammonium + Succinate  (cytosol)
   Genes: k141_46_3
   KEGG R00999; MetaNetX MNXR104384

24. Homoserine O trans acetylase, EC 2.3.1.31
   Acetyl-CoA + L-Homoserine → O Acetyl L homoserine + Coenzyme A  (cytosol)
   Rhea 13701, 13702; KEGG R01776; MetaNetX MNXR100736

25. O acetylhomoserine  thiol  lyase, EC 2.5.1.49
   O Acetyl L homoserine + Hydrogen sulfide → Acetate + H+ + L-Homocysteine  (cytosol)
   Genes: k141_46_3
   Rhea 27822, 27823; KEGG R01287; MetaNetX MNXR95631

Subsystem: Methionine Metabolism